Pathway: Lysine biosynthesis - Streptomyces sp. ICC1
KEGG pathway stii00300
Organism: Streptomyces sp. ICC1 (Prokaryotes > Bacteria > Actinomycetota > Streptomyces)
Genes are placed on KEGG's reference pathway by orthology. The organism may not use every step.
Only part of this genome's gene assignments is listed here.
Class: Metabolism > Amino acid metabolism

Reactions:
- 4-Phospho-L-aspartate => L-Aspartate 4-semialdehyde. L-Aspartate 4-semialdehyde + Orthophosphate + NADP+ <=> 4-Phospho-L-aspartate + NADPH + H+ (R02291, EC 1.2.1.11). Catalysed by aspartate-semialdehyde dehydrogenase: DRB96_13035.
- meso-2,6-Diaminoheptanedioate => L-Lysine. meso-2,6-Diaminoheptanedioate <=> L-Lysine + CO2 (R00451, EC 4.1.1.20). Catalysed by diaminopimelate decarboxylase: DRB96_32115, lysA (DRB96_32315).
- 2,3,4,5-Tetrahydrodipicolinate => N-Succinyl-2-L-amino-6-oxoheptanedioate. Succinyl-CoA + 2,3,4,5-Tetrahydrodipicolinate + H2O <=> CoA + N-Succinyl-2-L-amino-6-oxoheptanedioate (R04365, EC 2.3.1.117). Catalysed by 2,3,4,5-tetrahydropyridine-2,6-dicarboxylate N-succinyltransferase: dapD (DRB96_18785).
- N-Succinyl-2-L-amino-6-oxoheptanedioate <=> N-Succinyl-LL-2,6-diaminoheptanedioate. N-Succinyl-LL-2,6-diaminoheptanedioate + 2-Oxoglutarate <=> N-Succinyl-2-L-amino-6-oxoheptanedioate + L-Glutamate (R04475, EC 2.6.1.17). Catalysed by acetylornithine/N-succinyldiaminopimelate aminotransferase: DRB96_04550; N-succinyldiaminopimelate aminotransferase: DRB96_00405.
- UDP-N-acetylmuramoyl-L-alanyl-gamma-D-glutamyl-meso-2,6-diaminopimelate => UDP-N-acetylmuramoyl-L-alanyl-D-glutamyl-6-carboxy-L-lysyl-D-alanyl-D-alanine. ATP + UDP-N-acetylmuramoyl-L-alanyl-gamma-D-glutamyl-meso-2,6-diaminopimelate + D-Alanyl-D-alanine <=> ADP + Orthophosphate + UDP-N-acetylmuramoyl-L-alanyl-D-glutamyl-6-carboxy-L-lysyl-D-alanyl-D-alanine (R04617, EC 6.3.2.10). Catalysed by UDP-N-acetylmuramoyl-tripeptide--D-alanyl-D-alanine ligase: DRB96_23840.

Modules complete in this genome:
- Lysine biosynthesis, succinyl-DAP pathway, aspartate => lysine (M00016)
